SRR9274784.asm1 (Gibbons-Lab/2021_microbiome_course_data): Alternate Carbon and Nitrogen source, Amines and Polyamines Metabolism
Organism: an organism or community that the file does not name
10 reactions and 1 gene.
The model file names no subsystems; reactions are grouped by the subsystem or pathway that their identifiers have in BiGG, VMH, KEGG or MetaCyc, so a group may be only a fragment of its pathway.

1. Betaine-aldehyde dehydrogenase, EC 1.2.1.8
   Betaine aldehyde + H2O + NADP+ → Glycine betaine + 2 H+ + NADPH  (cytosol)

2. CHOLINE-SULFATASE-RXN, EC 3.1.6.6
   Choline sulfate + H2O → Choline + H+ + Sulfate  (cytosol)

3. Creatinase
   Creatine cytosol + H2O → Sarcosine + Urea  (cytosol)

4. Carnitine 3 dehydrogenase
   L-Carnitine + NAD+ → 3 dehydrocarnitine + H+ + NADH  (cytosol)

5. 3 oxoacid CoA transferase  Succinyl CoA dehydrocarnitine
   3 dehydrocarnitine + Succinyl-CoA → 3 dehydrocarnitine coenzyme A + Succinate  (cytosol)

6. Glycine betaine CoA C acetyltransferase
   CoA + 3 dehydrocarnitine coenzyme A ⇌ Acetyl-CoA + Glycine betaine coenzyme A  (cytosol)

7. Glycine betaine CoA thioesterase
   Glycine betaine coenzyme A + H2O → CoA + Glycine betaine + H+  (cytosol)

8. Creatinine iminohydrolase
   Creatinine + H2O + H+ → N Methylhydantoin + Ammonium  (cytosol)
   Genes: k141_458_25

9. N methylhydantoinase  ATP hydrolysing
   ATP + 2 H2O + N Methylhydantoin → N Carbamoylsarcosine + ADP + 2 H+ + Phosphate  (cytosol)

10. N carbamoylsarcosine amidohydrolase
   N Carbamoylsarcosine + H2O + 2 H+ → CO2 + Ammonium + Sarcosine  (cytosol)